Glutamate metabolism in Anaeroglobus geminatus F0357
Subsystem of EMBL GEMs Anaeroglobus geminatus F0357, a genome-scale metabolic model of Anaeroglobus geminatus F0357. It holds 4 reactions and 3 genes.
The model file names no subsystems; reactions are grouped by the subsystem or pathway that their identifiers have in BiGG, VMH, KEGG or MetaCyc, so a group may be only a fragment of its pathway.

1. Glutamine synthetase (GLNS), EC 6.3.1.2
   ATP + L-Glutamate + Ammonium -> ADP + L-Glutamine + H+ + Phosphate  (cytosol)
   Genes: WP_040346822.1

2. Glutamate dehydrogenase  NAD (GLUDxi), EC 1.4.1.4
   L-Glutamate + H2O + NAD+ -> 2-Oxoglutarate + H+ + NADH + Ammonium  (cytosol)
   Genes: WP_006790020.1

3. Glutamate dehydrogenase (NADP) (GLUDy), EC 1.4.1.4
   L-Glutamate + H2O + NADP+ <-> 2-Oxoglutarate + H+ + NADPH + Ammonium  (cytosol)
   Genes: WP_006790020.1

4. Glutaminase (GLUNpp), EC 6.3.5.5
   L-Glutamine + H2O -> L-Glutamate + Ammonium  (periplasm)
   Genes: WP_040347565.1

Genes: WP_040346822.1, WP_006790020.1, WP_040347565.1